# Porphyrin metabolism - Escherichia coli O157:H7 EC4115 (EHEC)
KEGG pathway ecf00860
Organism: Escherichia coli O157:H7 EC4115 (EHEC) (Prokaryotes > Bacteria > Enterobacteria > Escherichia)
Projected from a reference pathway through KEGG orthologs, so not all of it need apply to this organism.
Class: Metabolism > Metabolism of cofactors and vitamins

Heme biosynthesis, plants and bacteria, glutamate => heme (module M00121, complete in this genome):
1. L-Glutamate => L-Glutamyl-tRNA(Glu). tRNA(Glu) + L-Glutamate + ATP <=> L-Glutamyl-tRNA(Glu) + Diphosphate + AMP (R05578, EC 6.1.1.17). Catalysed by glutamyl-tRNA synthetase: gltX (ECH74115_3632).
2. L-Glutamyl-tRNA(Glu) => (S)-4-Amino-5-oxopentanoate. L-Glutamyl-tRNA(Glu) + NADPH + H+ <=> (S)-4-Amino-5-oxopentanoate + tRNA(Glu) + NADP+ (R04109, EC 1.2.1.70). Catalysed by glutamyl-tRNA reductase: hemA (ECH74115_1691).
3. (S)-4-Amino-5-oxopentanoate => 5-Aminolevulinate. 5-Aminolevulinate <=> (S)-4-Amino-5-oxopentanoate (R02272, EC 5.4.3.8). Catalysed by glutamate-1-semialdehyde 2,1-aminomutase: hemL (ECH74115_0164).
4. 5-Aminolevulinate => Porphobilinogen. 2 5-Aminolevulinate <=> Porphobilinogen + 2 H2O (R00036, EC 4.2.1.24). Catalysed by porphobilinogen synthase: hemB (ECH74115_0444).
5. Porphobilinogen => Hydroxymethylbilane. 4 Porphobilinogen + H2O <=> Hydroxymethylbilane + 4 Ammonia (R00084, EC 2.5.1.61). Catalysed by hydroxymethylbilane synthase: hemC (ECH74115_5243).
6. Hydroxymethylbilane => Uroporphyrinogen III. Hydroxymethylbilane <=> Uroporphyrinogen III + H2O (R03165, EC 4.2.1.75). Catalysed by uroporphyrinogen-III synthase: hemD (ECH74115_5242).
7. Uroporphyrinogen III => Coproporphyrinogen III. Uroporphyrinogen III <=> Coproporphyrinogen III + 4 CO2 (R03197, EC 4.1.1.37). Catalysed by uroporphyrinogen decarboxylase: hemE (ECH74115_5466).
8. Coproporphyrinogen III => Protoporphyrinogen IX. Coproporphyrinogen III + Oxygen <=> Protoporphyrinogen IX + 2 CO2 + 2 H2O (R03220, EC 1.3.3.3). Catalysed by coproporphyrinogen III oxidase: hemF (ECH74115_3666). Alternatively: Coproporphyrinogen III + 2 S-Adenosyl-L-methionine <=> Protoporphyrinogen IX + 2 CO2 + 2 L-Methionine + 2 5'-Deoxyadenosine (R06895, EC 1.3.98.3). Catalysed by oxygen-independent coproporphyrinogen III oxidase: hemN (ECH74115_5313).
9. Protoporphyrinogen IX => Protoporphyrin. Protoporphyrinogen IX + 3 Quinone <=> Protoporphyrin + 3 Hydroquinone (R09489, EC 1.3.5.3). Catalysed by menaquinone-dependent protoporphyrinogen oxidase: hemG (ECH74115_5289).
10. Protoporphyrin => Heme. Protoporphyrin + Fe2+ <=> Heme + 2 H+ (R00310, EC 4.98.1.1). Catalysed by protoporphyrin/coproporphyrin ferrochelatase: hemH (ECH74115_0568).

Siroheme biosynthesis, glutamyl-tRNA => siroheme (module M00846, complete in this genome):
1. L-Glutamyl-tRNA(Glu) => (S)-4-Amino-5-oxopentanoate. Reaction R04109 (hemA), as in step 2 of module M00121.
2. (S)-4-Amino-5-oxopentanoate => 5-Aminolevulinate. Reaction R02272 (hemL), as in step 3 of module M00121.
3. 5-Aminolevulinate => Porphobilinogen. Reaction R00036 (hemB), as in step 4 of module M00121.
4. Porphobilinogen => Hydroxymethylbilane. Reaction R00084 (hemC), as in step 5 of module M00121.
5. Hydroxymethylbilane => Uroporphyrinogen III. Reaction R03165 (hemD), as in step 6 of module M00121.
6. Uroporphyrinogen III => Precorrin 2. 2 S-Adenosyl-L-methionine + Uroporphyrinogen III <=> 2 S-Adenosyl-L-homocysteine + Precorrin 2 (R03194, EC 2.1.1.107). Catalysed by uroporphyrin-III C-methyltransferase / precorrin-2 dehydrogenase / sirohydrochlorin ferrochelatase: cysG (ECH74115_4679); uroporphyrin-III C-methyltransferase: ECH74115_5241.
7. Precorrin 2 => Sirohydrochlorin. Precorrin 2 + NAD+ <=> Sirohydrochlorin + NADH + H+ (R03947, EC 1.3.1.76). Catalysed by uroporphyrin-III C-methyltransferase / precorrin-2 dehydrogenase / sirohydrochlorin ferrochelatase: cysG.
8. Sirohydrochlorin => Siroheme. Siroheme + 2 H+ <=> Fe2+ + Sirohydrochlorin (R02864, EC 4.99.1.4). Catalysed by uroporphyrin-III C-methyltransferase / precorrin-2 dehydrogenase / sirohydrochlorin ferrochelatase: cysG.

Further reactions:
- Cob(II)yrinate a,c diamide => Adenosyl cobyrinate a,c diamide. 2 ATP + 2 Cob(II)yrinate a,c diamide + [Reduced NADPH---hemoprotein reductase] <=> 2 Triphosphate + 2 Adenosyl cobyrinate a,c diamide + [Oxidized NADPH---hemoprotein reductase] (R12184, EC 2.5.1.17). Catalysed by cob(I)alamin adenosyltransferase: cobO (ECH74115_0824), btuR (ECH74115_1902).
- Dimethylbenzimidazole => N1-(5-Phospho-alpha-D-ribosyl)-5,6-dimethylbenzimidazole. Nicotinate D-ribonucleotide + Dimethylbenzimidazole <=> Nicotinate + N1-(5-Phospho-alpha-D-ribosyl)-5,6-dimethylbenzimidazole + H+ (R04148, EC 2.4.2.21). Catalysed by nicotinate-nucleotide--dimethylbenzimidazole phosphoribosyltransferase: cobT (ECH74115_2836).
- N1-(5-Phospho-alpha-D-ribosyl)-5,6-dimethylbenzimidazole => alpha-Ribazole. N1-(5-Phospho-alpha-D-ribosyl)-5,6-dimethylbenzimidazole + H2O <=> alpha-Ribazole + Orthophosphate (R04594, EC 3.1.3.73). Catalysed by alpha-ribazole phosphatase: cobC (ECH74115_0727).
- Adenosine-GDP-cobinamide + alpha-Ribazole => Cobamide coenzyme. Cobamide coenzyme + GMP <=> Adenosine-GDP-cobinamide + alpha-Ribazole (R05223, EC 2.7.8.26). Catalysed by adenosylcobinamide-GDP ribazoletransferase: cobS (ECH74115_2837).
- Coproporphyrin III => Fe-coproporphyrin III. Fe-coproporphyrin III + 2 H+ <=> Coproporphyrin III + Fe2+ (R11329, EC 4.99.1.9). Catalysed by protoporphyrin/coproporphyrin ferrochelatase: hemH.
- Cob(I)yrinate a,c diamide => Adenosyl cobyrinate a,c diamide. Cob(I)yrinate a,c diamide + ATP <=> Adenosyl cobyrinate a,c diamide + Triphosphate (R05220, EC 2.5.1.17). Catalysed by cob(I)alamin adenosyltransferase: cobO, btuR.
- Uroporphyrinogen I => Coproporphyrinogen I. Uroporphyrinogen I <=> Coproporphyrinogen I + 4 CO2 (R04972, EC 4.1.1.37). Catalysed by uroporphyrinogen decarboxylase: hemE.
- Fe2+ => Fe3+. Oxygen + 4 Fe2+ + 4 H+ <=> 4 Fe3+ + 2 H2O (R00078, EC 1.16.3.1). Catalysed by bacterioferritin: bfr (ECH74115_4645).
- Heme => Heme O. Heme + H2O + trans,trans-Farnesyl diphosphate <=> Heme O + Diphosphate (R07411, EC 2.5.1.141). Catalysed by heme o synthase: cyoE (ECH74115_0512).
- Cob(I)alamin => Cobamide coenzyme. ATP + Cob(I)alamin <=> Triphosphate + Cobamide coenzyme (R01492, EC 2.5.1.154, 2.5.1.17). Catalysed by ethanolamine utilization cobalamin adenosyltransferase: ECH74115_3680; cob(I)alamin adenosyltransferase: cobO, btuR.
- Cobinamide => Adenosyl cobinamide. ATP + Cobinamide <=> Triphosphate + Adenosyl cobinamide (R07268, EC 2.5.1.17). Catalysed by cob(I)alamin adenosyltransferase: cobO, btuR.

Modules complete in this genome:
- Heme biosynthesis, plants and bacteria, glutamate => heme (M00121)
- Siroheme biosynthesis, glutamyl-tRNA => siroheme (M00846)
